# Cardiolipin Biosynthesis CL(16:1(9Z)/18:0/20:5(5Z,8Z,11Z,14Z,17Z)/22:5(7Z,10Z,13Z,16Z,19Z)) (SMP0209975)

Organism: Homo sapiens
Category: Metabolite Pathway / Metabolic

## Description
Cardiolipin (CL) is an important component of the inner mitochondrial membrane where it constitutes about 20% of the total lipid composition. It is essential for the optimal function of numerous enzymes that are involved in mitochondrial energy metabolism (Wikipedia). Cardiolipin biosynthesis occurs mainly in the mitochondria, but there also exists an alternative synthesis route for CDP-diacylglycerol that takes place in the endoplasmic reticulum. This second route may supplement this pathway. All membrane-localized enzymes are coloured dark green in the image. First, dihydroxyacetone phosphate (or glycerone phosphate) from glycolysis is used by the cytosolic enzyme glycerol-3-phosphate dehydrogenase [NAD(+)] to synthesize sn-glycerol 3-phosphate. Second, the mitochondrial outer membrane enzyme glycerol-3-phosphate acyltransferase esterifies an acyl-group to the sn-1 position of sn-glycerol 3-phosphate to form 1-acyl-sn-glycerol 3-phosphate (lysophosphatidic acid or LPA). Third, the enzyme 1-acyl-sn-glycerol-3-phosphate acyltransferase converts LPA into phosphatidic acid (PA or 1,2-diacyl-sn-glycerol 3-phosphate) by esterifying an acyl-group to the sn-2 position of the glycerol backbone. PA is then transferred to the inner mitochondrial membrane to continue cardiolipin synthesis. Fourth, magnesium-dependent phosphatidate cytidylyltransferase catalyzes the conversion of PA into CDP-diacylglycerol. Fifth, CDP-diacylglycerol--glycerol-3-phosphate 3-phosphatidyltransferase synthesizes phosphatidylglycerophosphate (PGP). Sixth, phosphatidylglycerophosphatase and protein-tyrosine phosphatase dephosphorylates PGP to form phosphatidylglycerol (PG). Last, cardiolipin synthase catalyzes the synthesis of cardiolipin by transferring a phosphatidyl group from a second CDP-diacylglycerol to PG. It requires a divalent metal cation cofactor.

## References
PMID 16678169, PMID 21173190, PMID 22409430, PMID 16460752, PMID 24549054, PMID 7772607, PMID 14702039, PMID 17974005